Path2Models BMID000000141008: Glycosaminoglycan degradation
Organism: Yersinia enterocolitica serotype O:8 / biotype 1B (strain 8081)
2 reactions and 1 gene.
The model assigns no subsystems; reactions are grouped by the KEGG pathway of their KEGG reaction, so a group may be only a fragment of its pathway. Arrows are two-way because the pipeline did not curate directions.

1. R07809_c (MNXR17571_i), EC 3.2.1.52
   H2O + MNXM9280 <=> N-acetyl-D-galactosamine + MNXM9325  (intracellular)
   Genes: YE2974

2. R07810_c (MNXR17572_i), EC 3.2.1.52
   H2O + MNXM7904 <=> N-acetyl-D-galactosamine + MNXM9325  (intracellular)
   Genes: YE2974